Faecalibacterium_SEED_model (itsamit/Type-2-diabetes): Reactions with no subsystem (part 1 of 3)
Organism: an organism or community that the file does not name
372 reactions and 216 genes.

1. EX_cpd08636_b
   4-5-dihydroxy-2-3-pentanedione ⇌  (cytosol_0)

2. EX_cpd15302_b
   glycogen(n-1) ⇌  (cytosol_0)

3. EX_cpd11416_b
   Biomass ⇌  (cytosol_0)

4. EX_cpd00067_b
   H+ →  (extracellular_0) Closed in the default model.

5. EX_cpd00106_b
   Fumarate ⇌  (extracellular_0)

6. EX_cpd00036_b
   Succinate ⇌  (extracellular_0)

7. EX_cpd11576_b
   L-methionine R-oxide ⇌  (extracellular_0)

8. EX_cpd04097_b
   Pb ⇌  (extracellular_0)

9. EX_cpd01030_b
   Salicin ⇌  (extracellular_0)

10. EX_cpd01012_b
   Cd2+ ⇌  (extracellular_0)

11. EX_cpd00276_b
   GLUM →  (extracellular_0) Closed in the default model.

12. EX_cpd00082_b
   D-Fructose →  (extracellular_0) Closed in the default model.

13. EX_cpd00001_b
   H2O ⇌  (extracellular_0)

14. EX_cpd00023_b
   L-Glutamate ⇌  (extracellular_0)

15. EX_cpd00971_b
   Na+ ⇌  (extracellular_0)

16. EX_cpd00058_b
   Cu2+ ⇌  (extracellular_0)

17. EX_cpd00314_b
   D-Mannitol ⇌  (extracellular_0)

18. EX_cpd11595_b
   chromate ⇌  (extracellular_0)

19. EX_cpd00013_b
   NH3 ⇌  (extracellular_0)

20. EX_cpd00179_b
   Maltose →  (extracellular_0) Closed in the default model.

21. EX_cpd00060_b
   L-Methionine →  (extracellular_0) Closed in the default model.

22. EX_cpd00076_b
   Sucrose ⇌  (extracellular_0)

23. EX_cpd03198_b
   Melibiose →  (extracellular_0) Closed in the default model.

24. EX_cpd01171_b
   Dulcose ⇌  (extracellular_0)

25. EX_cpd00154_b
   Xylose ⇌  (extracellular_0)

26. EX_cpd03724_b
   Ferrichrome ⇌  (extracellular_0)

27. EX_cpd00637_b
   D-Methionine ⇌  (extracellular_0)

28. EX_cpd00122_b
   N-Acetyl-D-glucosamine →  (extracellular_0) Closed in the default model.

29. EX_cpd00035_b
   L-Alanine →  (extracellular_0) Closed in the default model.

30. EX_cpd03696_b
   Ursin ⇌  (extracellular_0)

31. EX_cpd00220_b
   Riboflavin →  (extracellular_0) Closed in the default model.

32. EX_cpd01262_b
   Amylotriose ⇌  (extracellular_0)

33. EX_cpd00588_b
   Sorbitol ⇌  (extracellular_0)

34. EX_cpd00117_b
   D-Alanine →  (extracellular_0) Closed in the default model.

35. EX_cpd00254_b
   Mg ⇌  (extracellular_0)

36. EX_cpd00138_b
   D-Mannose →  (extracellular_0) Closed in the default model.

37. EX_cpd10516_b
   fe3 ⇌  (extracellular_0)

38. EX_cpd01914_b
   L-Methionine S-oxide ⇌  (extracellular_0)

39. EX_cpd00531_b
   Hg2+ ⇌  (extracellular_0)

40. EX_cpd00027_b
   D-Glucose ⇌  (extracellular_0)

41. EX_cpd00009_b
   Phosphate ⇌  (extracellular_0)

42. EX_cpd00794_b
   TRHL →  (extracellular_0) Closed in the default model.

43. EX_cpd00226_b
   HYXN →  (extracellular_0) Closed in the default model.

44. EX_cpd01329_b
   Maltohexaose ⇌  (extracellular_0)

45. EX_cpd00104_b
   BIOT ⇌  (extracellular_0)

46. EX_cpd00007_b
   O2 ⇌  (extracellular_0)

47. EX_cpd00092_b
   Uracil →  (extracellular_0) Closed in the default model.

48. EX_cpd00158_b
   CELB →  (extracellular_0) Closed in the default model.

49. EX_cpd00011_b
   CO2 ⇌  (extracellular_0)

50. EX_cpd00030_b
   Mn2+ ⇌  (extracellular_0)

51. EX_cpd00149_b
   Co2+ ⇌  (extracellular_0)

52. EX_cpd00205_b
   K+ ⇌  (extracellular_0)

53. EX_cpd00099_b
   Cl- ⇌  (extracellular_0)

54. EX_cpd00048_b
   Sulfate ⇌  (extracellular_0)

55. EX_cpd00034_b
   Zn2+ ⇌  (extracellular_0)

56. EX_cpd00063_b
   Ca2+ ⇌  (extracellular_0)

57. FACOAL160(ISO) (rxn05250_c0), EC 6.2.1.3
   ATP + CoA + fa6 → PPi + AMP + fa6coa  (cytosol_0)
   Genes: fig|6666666.1102738.peg.1775 or fig|6666666.1102738.peg.709

58. 14-methyl-pentadecanoyl-ACP:[acyl-carrier-protein] transferase (rxn05456_c0), EC 2.3.1.0
   CoA + 2 H+ + 14-methyl-pentadecanoyl-ACP ⇌ fa6coa + ACP  (cytosol_0)
   Genes: fig|6666666.1102738.peg.3079

59. Acyl carrier protein acetyltransferase (rxn05457_c0)
   CoA + Myristoyl-ACP ⇌ Myristoyl-CoA + ACP  (cytosol_0)
   Genes: fig|6666666.1102738.peg.3079

60. stearyl-ACP:[acyl-carrier-protein] transferase (rxn05459_c0), EC 2.3.1.3
   CoA + H+ + Octodecanoyl-ACP ⇌ strcoa + ACP  (cytosol_0)
   Genes: fig|6666666.1102738.peg.3079

61. 13-methyl-tetra-decanoyl-ACP:[acyl-carrier-protein] transferase (rxn05453_c0), EC 2.3.1.0
   CoA + 2 H+ + 13-methyl-tetra-decanoyl-ACP ⇌ fa3coa + ACP  (cytosol_0)
   Genes: fig|6666666.1102738.peg.3079

62. 2-methylbutanoyl-CoA:[acyl-carrier-protein] transferase (rxn05358_c0), EC 2.3.1.0
   2-Methylbutyryl-CoA + ACP ⇌ CoA + H+ + 2-methylbutyryl-ACP  (cytosol_0)
   Genes: fig|6666666.1102738.peg.3079

63. 4-methyl-3-oxo-hexanoyl-ACP:malonyl-[acyl-carrier-protein] C-acyltransferase (decarboxylating) (rxn05359_c0), EC 2.3.1.0
   Malonyl-acyl-carrierprotein- + 2-methylbutyryl-ACP → CO2 + ACP + 4-methyl-3-oxo-hexanoyl-ACP  (cytosol_0)
   Genes: (fig|6666666.1102738.peg.3082) and (fig|6666666.1102738.peg.3077)

64. 2-methylpropionyl-CoA:[acyl-carrier-protein] transferase (rxn05408_c0), EC 2.3.1.0
   Isobutyryl-CoA + ACP ⇌ CoA + H+ + isobutyryl-ACP  (cytosol_0)
   Genes: fig|6666666.1102738.peg.3079

65. 2-methylpropionyl-ACP:malonyl-[acyl-carrier-protein] C-acyltransferase (decarboxylating) (rxn05409_c0), EC 2.3.1.0
   Malonyl-acyl-carrierprotein- + isobutyryl-ACP → CO2 + ACP + 4-methyl-3-oxo-pentanoyl-ACP  (cytosol_0)
   Genes: (fig|6666666.1102738.peg.3077) and (fig|6666666.1102738.peg.3082)

66. 14-methyl-hexa-decanoyl-ACP:[acyl-carrier-protein] transferase (rxn05452_c0), EC 2.3.1.0
   CoA + 2 H+ + 14-methyl-hexa-decanoyl-ACP ⇌ fa12coa + ACP  (cytosol_0)
   Genes: fig|6666666.1102738.peg.3079

67. anteisoheptadecanoyl-glycerol-3-phosphate O-acyltransferase (rxn10206_c0), EC 2.3.1.15
   fa12coa + Glycerol-3-phosphate → CoA + 1-anteisoheptadecanoyl-sn-glycerol 3-phosphate  (cytosol_0)
   Genes: unknown gene

68. anteisoheptadecanoyl-1-acylglycerol-3-phosphate O-acyltransferase (rxn10215_c0), EC 2.3.1.51
   1-anteisoheptadecanoyl-sn-glycerol 3-phosphate + fa12coa → H+ + CoA + 1,2-dianteisoheptadecanoyl-sn-glycerol 3-phosphate  (cytosol_0)
   Genes: unknown gene

69. anteisoheptadecanoyl-phosphatidate cytidylyltransferase (rxn10221_c0), EC 2.7.7.41
   CTP + 1,2-dianteisoheptadecanoyl-sn-glycerol 3-phosphate ⇌ PPi + H+ + CDP-1,2-dianteisoheptadecanoylglycerol  (cytosol_0)
   Genes: fig|6666666.1102738.peg.1641

70. anteisoheptadecanoyl-CDPdiacylglycerol:sn-glycerol-3-phosphate 3-phosphatidyltransferase (rxn10260_c0), EC 2.7.8.5
   Glycerol-3-phosphate + CDP-1,2-dianteisoheptadecanoylglycerol ⇌ CMP + Dianteisoheptadecanoylphosphatidylglycerophosphate  (cytosol_0)
   Genes: fig|6666666.1102738.peg.2343

71. anteisoheptadecanoyl-Phosphatidylglycerophosphate phosphohydrolase (rxn10266_c0), EC 3.1.3.27
   H2O + Dianteisoheptadecanoylphosphatidylglycerophosphate → Phosphate + H+ + Dianteisoheptadecanoylphosphatidylglycerol  (cytosol_0)
   Genes: unknown gene

72. anteisoheptadecanoyl-cardiolipin synthase (rxn10338_c0)
   2 Dianteisoheptadecanoylphosphatidylglycerol ⇌ Glycerol + Anteisoheptadecanoylcardiolipin (B. subtilis)  (cytosol_0)
   Genes: fig|6666666.1102738.peg.1025

73. stearoyl-cardiolipin synthase (rxn10336_c0)
   2 Phosphatidylglycerol dioctadecanoyl ⇌ Glycerol + Stearoylcardiolipin (B. subtilis)  (cytosol_0)
   Genes: fig|6666666.1102738.peg.1025

74. Glycerophosphodiester phosphodiesterase (Glycerophosphoglycerol) (rxn08669_c0), EC 3.1.4.46
   H2O + Glycerophosphoglycerol ⇌ H+ + Glycerol-3-phosphate + Glycerol  (cytosol_0)
   Genes: fig|6666666.1102738.peg.3075 or fig|6666666.1102738.peg.263

75. isopentadecanoyl-CDPdiacylglycerol:sn-glycerol-3-phosphate 3-phosphatidyltransferase (rxn10262_c0), EC 2.7.8.5
   Glycerol-3-phosphate + CDP-1,2-diisopentadecanoylglycerol ⇌ CMP + Diisopentadecanoylphosphatidylglycerophosphate  (cytosol_0)
   Genes: fig|6666666.1102738.peg.2343

76. Lysophospholipase L2 (2-acylglycerophosphotidate, n-C12:0) (rxn08817_c0), EC 3.1.1.5
   H2O + 2-dodecanoyl-sn-glycerol 3-phosphate ⇌ 2 H+ + Glycerol-3-phosphate + ddca  (cytosol_0)
   Genes: fig|6666666.1102738.peg.1932

77. Lysophospholipase L1 (2-acylglycerophosphotidate, n-C12:0) (periplasm) (rxn08796_c0), EC 3.1.1.5
   H2O + 1-dodecanoyl-sn-glycerol 3-phosphate ⇌ H+ + Glycerol-3-phosphate + ddca  (cytosol_0)
   Genes: fig|6666666.1102738.peg.1932

78. Lysophospholipase L2 (2-acylglycerophosphotidate, n-C18:1) (rxn08823_c0), EC 3.1.1.5
   H2O + 2-octadec-11-enoyl-sn-glycerol 3-phosphate ⇌ 2 H+ + Glycerol-3-phosphate + octadecenoate  (cytosol_0)
   Genes: fig|6666666.1102738.peg.1932

79. Lysophospholipase L1 (2-acylglycerophosphotidate, n-C18:1) (periplasm) (rxn08802_c0), EC 3.1.1.5
   H2O + 1-octadec-11-enoyl-sn-glycerol 3-phosphate ⇌ 2 H+ + Glycerol-3-phosphate + octadecenoate  (cytosol_0)
   Genes: fig|6666666.1102738.peg.1932

80. anteisopentadecanoyl-CDPdiacylglycerol:sn-glycerol-3-phosphate 3-phosphatidyltransferase (rxn10263_c0), EC 2.7.8.5
   Glycerol-3-phosphate + CDP-1,2-dianteisopentadecanoylglycerol ⇌ CMP + Dianteisopentadecanoylphosphatidylglycerophosphate  (cytosol_0)
   Genes: fig|6666666.1102738.peg.2343

81. Lysophospholipase L1 (2-acylglycerophosphotidate, n-C16:0) (periplasm) (rxn08799_c0), EC 3.1.1.5
   H2O + 1-hexadecanoyl-sn-glycerol 3-phosphate ⇌ 2 H+ + Glycerol-3-phosphate + Palmitate  (cytosol_0)
   Genes: fig|6666666.1102738.peg.1932

82. Phosphatidylglycerol synthase (n-C16:0) (rxn09111_c0), EC 2.7.8.5
   Glycerol-3-phosphate + CDP-1,2-dihexadecanoylglycerol ⇌ CMP + Phosphatidylglycerophosphate dihexadecanoyl  (cytosol_0)
   Genes: fig|6666666.1102738.peg.2343

83. Phosphatidylglycerol synthase (n-C18:1) (rxn09114_c0), EC 2.7.8.5
   Glycerol-3-phosphate + CDP-1,2-dioctadec-11-enoylglycerol ⇌ CMP + Phosphatidylglycerophosphate dioctadec-11-enoyl  (cytosol_0)
   Genes: fig|6666666.1102738.peg.2343

84. Lysophospholipase L2 (2-acylglycerophosphotidate, n-C18:0) (rxn08822_c0), EC 3.1.1.5
   H2O + 2-octadecanoyl-sn-glycerol 3-phosphate ⇌ 2 H+ + Glycerol-3-phosphate + ocdca  (cytosol_0)
   Genes: fig|6666666.1102738.peg.1932

85. sn-glycerol 3-phosphate:ubiquinone oxidoreductase (rxn14017_c0), EC 1.1.5.3
   Glycerol-3-phosphate + Q ⇌ Glycerone-phosphate + QH2  (cytosol_0)
   Genes: fig|6666666.1102738.peg.1175

86. sn-glycerol 3-phosphate:quinone oxidoreductase (rxn14229_c0), EC 1.1.5.3
   Glycerol-3-phosphate + Chinone ⇌ Glycerone-phosphate + Quinol  (cytosol_0)
   Genes: fig|6666666.1102738.peg.1175

87. Glycerone phosphate phosphohydrolase (alkaline optimum) (rxn00743_c0), EC 3.1.3.1, 3.1.3.2
   H2O + Glycerone-phosphate → Phosphate + Glycerone  (cytosol_0)
   Genes: fig|6666666.1102738.peg.1703

88. Arbutin 6-phosphate glucohydrolase (rxn08025_c0), EC 3.2.1.86
   H2O + Arbutin-6P ⇌ D-glucose-6-phosphate + Quinol  (cytosol_0)
   Genes: fig|6666666.1102738.peg.3019 or fig|6666666.1102738.peg.3011 or fig|6666666.1102738.peg.3074

89. D glucose 6 phosphate aldose ketose isomerase (rxn00558_c0), EC 5.3.1.9
   D-glucose-6-phosphate ⇌ D-fructose-6-phosphate  (cytosol_0)
   Genes: fig|6666666.1102738.peg.2724

90. ADP:D-fructose-6-phosphate 1-phosphotransferase (rxn04043_c0), EC 2.7.1.146
   ADP + D-fructose-6-phosphate ⇌ AMP + 2 H+ + D-fructose-1,6-bisphosphate  (cytosol_0)
   Genes: fig|6666666.1102738.peg.2217

91. ATP:D-fructose 6-phosphotransferase (rxn00547_c0), EC 2.7.1.1, 2.7.1.4
   ATP + D-Fructose ⇌ ADP + H+ + D-fructose-6-phosphate  (cytosol_0)
   Genes: fig|6666666.1102738.peg.1830

92. D mannose 6 phosphate aldose ketose isomerase (rxn00559_c0), EC 5.3.1.8
   D-mannose-6-phosphate ⇌ D-fructose-6-phosphate  (cytosol_0)
   Genes: fig|6666666.1102738.peg.1911

93. beta D fructose 2 6 bisphosphate 2 phosphohydrolase (rxn00550_c0), EC 3.1.3.46
   H2O + D-Fructose 2,6-bisphosphate ⇌ Phosphate + 2 H+ + D-fructose-6-phosphate  (cytosol_0)
   Genes: fig|6666666.1102738.peg.466 or fig|6666666.1102738.peg.2050 or fig|6666666.1102738.peg.1312 or fig|6666666.1102738.peg.56

94. Lysophospholipase L1 (2-acylglycerophosphotidate, n-C18:0) (periplasm) (rxn08801_c0), EC 3.1.1.5
   H2O + 1-octadecanoyl-sn-glycerol 3-phosphate ⇌ H+ + Glycerol-3-phosphate + ocdca  (cytosol_0)
   Genes: fig|6666666.1102738.peg.1932

95. isohexadecanoyl-CDPdiacylglycerol:sn-glycerol-3-phosphate 3-phosphatidyltransferase (rxn10264_c0), EC 2.7.8.5
   Glycerol-3-phosphate + CDP-1,2-diisohexadecanoylglycerol ⇌ CMP + Diisohexadecanoylphosphatidylglycerophosphate  (cytosol_0)
   Genes: fig|6666666.1102738.peg.2343

96. Lysophospholipase L2 (2-acylglycerophosphotidate, n-C16:1) (rxn08821_c0), EC 3.1.1.5
   H2O + 2-hexadec-9-enoyl-sn-glycerol 3-phosphate ⇌ 2 H+ + Glycerol-3-phosphate + hexadecenoate  (cytosol_0)
   Genes: fig|6666666.1102738.peg.1932

97. Phosphatidylglycerol synthase (n-C18:0) (rxn09113_c0), EC 2.7.8.5
   Glycerol-3-phosphate + CDP-1,2-dioctadecanoylglycerol ⇌ CMP + Phosphatidylglycerophosphate dioctadecanoyl  (cytosol_0)
   Genes: fig|6666666.1102738.peg.2343

98. Lysophospholipase L2 (2-acylglycerophosphotidate, n-C16:0) (rxn08820_c0), EC 3.1.1.5
   H2O + 2-hexadecanoyl-sn-glycerol 3-phosphate ⇌ 2 H+ + Glycerol-3-phosphate + Palmitate  (cytosol_0)
   Genes: fig|6666666.1102738.peg.1932

99. Phosphatidylglycerol synthase (n-C14:1) (rxn09110_c0), EC 2.7.8.5
   Glycerol-3-phosphate + CDP-1,2-ditetradec-7-enoylglycerol ⇌ CMP + Phosphatidylglycerophosphate ditetradec-7-enoyl  (cytosol_0)
   Genes: fig|6666666.1102738.peg.2343

100. Lysophospholipase L2 (2-acylglycerophosphotidate, n-C14:0) (rxn08818_c0), EC 3.1.1.5
   H2O + 2-tetradecanoyl-sn-glycerol 3-phosphate ⇌ 2 H+ + Glycerol-3-phosphate + Myristic acid  (cytosol_0)
   Genes: fig|6666666.1102738.peg.1932

101. Phosphatidylglycerol synthase (n-C14:0) (rxn09109_c0), EC 2.7.8.5
   Glycerol-3-phosphate + CDP-1,2-ditetradecanoylglycerol ⇌ CMP + Phosphatidylglycerophosphate ditetradecanoyl  (cytosol_0)
   Genes: fig|6666666.1102738.peg.2343

102. isoheptadecanoyl-CDPdiacylglycerol:sn-glycerol-3-phosphate 3-phosphatidyltransferase (rxn10259_c0), EC 2.7.8.5
   Glycerol-3-phosphate + CDP-1,2-diisoheptadecanoylglycerol ⇌ CMP + Diisoheptadecanoylphosphatidylglycerophosphate  (cytosol_0)
   Genes: fig|6666666.1102738.peg.2343

103. isoheptadecanoyl-Phosphatidylglycerophosphate phosphohydrolase (rxn10265_c0), EC 3.1.3.27
   Diisoheptadecanoylphosphatidylglycerophosphate + H2O → Phosphate + Diisoheptadecanoylphosphatidylglycerol + H+  (cytosol_0)
   Genes: unknown gene

104. isoheptadecanoyl-cardiolipin synthase (rxn10337_c0)
   2 Diisoheptadecanoylphosphatidylglycerol ⇌ Glycerol + Isoheptadecanoylcardiolipin (B. subtilis)  (cytosol_0)
   Genes: fig|6666666.1102738.peg.1025

105. myristoyl-cardiolipin synthase (rxn10335_c0)
   2 Phosphatidylglycerol ditetradecanoyl ⇌ Glycerol + Myristoylcardiolipin (B. subtilis)  (cytosol_0)
   Genes: fig|6666666.1102738.peg.1025

106. isohexadecanoyl-cardiolipin synthase (rxn10342_c0)
   2 Diisohexadecanoylphosphatidylglycerol ⇌ Glycerol + Isohexadecanoylcardiolipin (B. subtilis)  (cytosol_0)
   Genes: fig|6666666.1102738.peg.1025

107. isopentadecanoyl-cardiolipin synthase (rxn10340_c0)
   2 Diisopentadecanoylphosphatidylglycerol ⇌ Glycerol + Isopentadecanoylcardiolipin (B. subtilis)  (cytosol_0)
   Genes: fig|6666666.1102738.peg.1025

108. palmitoyl-cardiolipin synthase (rxn10334_c0)
   2 Phosphatidylglycerol dihexadecanoyl ⇌ Glycerol + Palmitoylcardiolipin (B. subtilis)  (cytosol_0)
   Genes: fig|6666666.1102738.peg.1025

109. isotetradecanoyl-cardiolipin synthase (rxn10339_c0)
   2 Diisotetradecanoylphosphatidylglycerol ⇌ Glycerol + Isotetradecanoylcardiolipin (B. subtilis)  (cytosol_0)
   Genes: fig|6666666.1102738.peg.1025

110. anteisopentadecanoyl-cardiolipin synthase (rxn10341_c0)
   2 Dianteisopentadecanoylphosphatidylglycerol ⇌ Glycerol + Anteisopentadecanoylcardiolipin (B. subtilis)  (cytosol_0)
   Genes: fig|6666666.1102738.peg.1025

111. GramPositiveBiomass auto biomass (bio1)
   0.00793966 GSH + 0.00858713 Stearoylcardiolipin (B. subtilis) + 0.00793966 Ubiquinone-8 + 0.11104 L-Tyrosine + 0.0134367 dATP + 0.00180606 Anteisoheptadecanoyllipoteichoic acid (n=24), linked, glucose substituted + 0.0819482 L-Histidine + 0.00793966 Mn2+ + 0.00793966 Putrescine + 0.00858713 Isoheptadecanoylcardiolipin (B. subtilis) + 0.0544956 L-Tryptophan + 0.148326 L-Asparagine + 0.409331 Glycine + 0.261005 L-Glutamine + 0.00858713 Diisoheptadecanoylphosphatidylethanolamine + 0.00180606 Stearoyllipoteichoic acid (n=24), linked, unsubstituted + 0.0424026 GTP + 0.00793966 Riboflavin + 0.00180606 Stearoyllipoteichoic acid (n=24), linked, glucose substituted + 0.0261242 CTP + 0.00793966 K+ + 0.00858713 phosphatidylethanolamine dioctadecanoyl + 0.00793966 NADP + 0.00858713 Anteisoheptadecanoylcardiolipin (B. subtilis) + 0.261005 L-Glutamate + 0.00793966 Cu2+ + RNA transcription + 0.00858713 Phosphatidylglycerol dioctadecanoyl + 0.00180606 Stearoyllipoteichoic acid (n=24), linked, D-alanine substituted + 0.323695 L-Lysine + 0.00793966 Menaquinone 8 + 0.193398 L-Arginine + 0.34746 L-Leucine + 0.00793966 Spermidine + 0.00180606 Peptidoglycan polymer (n subunits) + 0.00793966 ACP + 0.113498 L-Methionine + 0.00793966 Calomide + 0.216753 L-Serine + 0.00180606 Stearoyllipoteichoic acid (n=24), linked, N-acetyl-D-glucosamine + 0.00793966 Ca2+ + 41.2914 ATP + DNA replication + 0.00793966 Co2+ + 0.307716 L-Valine + 0.00180606 Isoheptadecanoyllipoteichoic acid (n=24), linked, D-alanine substituted + 0.00180606 Bactoprenyl diphosphate + 0.00793966 2-Demethylmenaquinone 8 + 0.00858713 Diisoheptadecanoylphosphatidylglycerol + 0.00793966 Cl- + Protein biosynthesis + 0.00180606 Isoheptadecanoyllipoteichoic acid (n=24), linked, unsubstituted + 0.00793966 FAD + 0.00793966 S-Adenosyl-L-methionine + 0.00793966 5-Methyltetrahydrofolate + 0.00793966 Zn2+ + 0.00180606 glycerol teichoic acid (n=45), linked, unsubstituted + 0.00180606 Anteisoheptadecanoyllipoteichoic acid (n=24), linked, N-acetyl-D-glucosamine + 0.176189 L-Phenylalanine + 0.056954 L-Cysteine + 0.00793966 Sulfate + 0.0134367 dCTP + 0.161028 L-Proline + 0.00858713 Dianteisoheptadecanoylphosphatidylethanolamine + 0.148326 L-Aspartate + 0.0134367 TTP + 0.00793966 NAD + 0.00180606 glycerol teichoic acid (n=45), linked, glucose substituted + 0.00180606 Anteisoheptadecanoyllipoteichoic acid (n=24), linked, D-alanine substituted + 0.00180606 Anteisoheptadecanoyllipoteichoic acid (n=24), linked, unsubstituted + 0.00180606 Isoheptadecanoyllipoteichoic acid (n=24), linked, glucose substituted + 0.186842 L-Threonine + 0.00793966 Mg + 0.00793966 TPP + 0.00858713 Dianteisoheptadecanoylphosphatidylglycerol + 0.00180606 Isoheptadecanoyllipoteichoic acid (n=24), linked, N-acetyl-D-glucosamine + 0.00180606 glycerol teichoic acid (n=45), linked, D-ala substituted + 0.267561 L-Alanine + 0.00180606 tcam + 0.00793966 Pyridoxal phosphate + 0.00793966 CoA + 0.00793966 10-Formyltetrahydrofolate + 0.00793966 Tetrahydrofolate + 0.0282247 UTP + 0.0134367 dGTP + 0.270429 L-Isoleucine → Biomass + 0.00793966 apo-ACP + 0.184893 PPi + 41.2491 Phosphate + 0.00793966 Cobinamide + 0.00793966 Dimethylbenzimidazole + 41.257 ADP + 0.00722423 Peptidoglycan polymer (n-1 subunits) + 45.354 H2O  (cytosol_0)

112. Teichoic acid (glucose substituted) export (rxn10195_c0), EC 3.6.3.40
   Prenol-45n teichoic acid-glucose substituted + Peptidoglycan polymer (n-1 subunits) ⇌ H+ + Undecaprenylphosphate + glycerol teichoic acid (n=45), linked, glucose substituted  (cytosol_0)
   Genes: unknown gene and (fig|6666666.1102738.peg.1802)

113. Teichoic acid (unsubstituted) export (rxn10194_c0), EC 3.6.3.40
   Prenol-45n teichoic acid + Peptidoglycan polymer (n-1 subunits) ⇌ H+ + Undecaprenylphosphate + glycerol teichoic acid (n=45), linked, unsubstituted  (cytosol_0)
   Genes: unknown gene and (fig|6666666.1102738.peg.1802)

114. Teichoic acid (D-alanine substituted) export (rxn10196_c0), EC 3.6.3.40
   Prenol-45n teichoic acid-alanine substituted + Peptidoglycan polymer (n-1 subunits) ⇌ H+ + Undecaprenylphosphate + glycerol teichoic acid (n=45), linked, D-ala substituted  (cytosol_0)
   Genes: (fig|6666666.1102738.peg.1802) and unknown gene

115. Peptidoglycan subunit synthesis (rxn10199_c0)
   Undecaprenyl-diphospho-N-acetylmuramoyl--N-acetylglucosamine-L-ala-D-glu-meso-2-6-diaminopimeloyl-D-ala-D-ala + Peptidoglycan polymer (n-1 subunits) ⇌ Bactoprenyl diphosphate + Peptidoglycan polymer (n subunits)  (cytosol_0)
   Genes: fig|6666666.1102738.peg.1442

116. Lysophospholipase L1 (2-acylglycerophosphotidate, n-C16:1) (periplasm) (rxn08800_c0), EC 3.1.1.5
   H2O + 1-hexadec-9-enoyl-sn-glycerol 3-phosphate ⇌ 2 H+ + Glycerol-3-phosphate + hexadecenoate  (cytosol_0)
   Genes: fig|6666666.1102738.peg.1932

117. isotetradecanoyl-CDPdiacylglycerol:sn-glycerol-3-phosphate 3-phosphatidyltransferase (rxn10261_c0), EC 2.7.8.5
   Glycerol-3-phosphate + CDP-1,2-diisotetradecanoylglycerol ⇌ CMP + Diisotetradecanoylphosphatidylglycerophosphate  (cytosol_0)
   Genes: fig|6666666.1102738.peg.2343

118. Lysophospholipase L1 (2-acylglycerophosphotidate, n-C14:0) (periplasm) (rxn08797_c0), EC 3.1.1.5
   H2O + 1-tetradecanoyl-sn-glycerol 3-phosphate ⇌ H+ + Glycerol-3-phosphate + Myristic acid  (cytosol_0)
   Genes: fig|6666666.1102738.peg.1932

119. Phosphatidylglycerol synthase (n-C12:0) (rxn09108_c0), EC 2.7.8.5
   Glycerol-3-phosphate + CDP-1,2-didodecanoylglycerol ⇌ CMP + Phosphatidylglycerophosphate didodecanoyl  (cytosol_0)
   Genes: fig|6666666.1102738.peg.2343

120. Phosphatidylglycerol synthase (n-C16:1) (rxn09112_c0), EC 2.7.8.5
   Glycerol-3-phosphate + CDP-1,2-dihexadec-9-enoylglycerol ⇌ CMP + Phosphatidylglycerophosphate dihexadec-9-enoyl  (cytosol_0)
   Genes: fig|6666666.1102738.peg.2343

121. isoheptadecanoyl-glycerol-3-phosphate O-acyltransferase (rxn10205_c0), EC 2.3.1.15
   fa11coa + Glycerol-3-phosphate → CoA + 1-isoheptadecanoyl-sn-glycerol 3-phosphate  (cytosol_0)
   Genes: unknown gene

122. isoheptadecanoyl-1-acylglycerol-3-phosphate O-acyltransferase (rxn10214_c0), EC 2.3.1.51
   fa11coa + 1-isoheptadecanoyl-sn-glycerol 3-phosphate → CoA + H+ + 1,2-diisoheptadecanoyl-sn-glycerol 3-phosphate  (cytosol_0)
   Genes: unknown gene

123. isoheptadecanoyl-phosphatidate cytidylyltransferase (rxn10220_c0), EC 2.7.7.41
   CTP + 1,2-diisoheptadecanoyl-sn-glycerol 3-phosphate ⇌ PPi + H+ + CDP-1,2-diisoheptadecanoylglycerol  (cytosol_0)
   Genes: fig|6666666.1102738.peg.1641

124. isoheptadecanoyl-CDPdiacylglycerol-serine O-phosphatidyltransferase (rxn10226_c0), EC 2.7.8.8
   L-Serine + CDP-1,2-diisoheptadecanoylglycerol → 2 H+ + Diisoheptadecanoylphosphatidylserine + CMP  (cytosol_0)
   Genes: unknown gene

125. isoheptadecanoyl-phosphatidylserine decarboxylase (rxn10232_c0), EC 4.1.1.65
   Diisoheptadecanoylphosphatidylserine + 2 H+ → CO2 + Diisoheptadecanoylphosphatidylethanolamine  (cytosol_0)
   Genes: unknown gene

126. isoheptadecanoyl-phosphatidic acid phosphatase (rxn10238_c0), EC 3.1.3.4
   H2O + 1,2-diisoheptadecanoyl-sn-glycerol 3-phosphate → H+ + Phosphate + 1,2-Diisoheptadecanoyl-sn-glycerol  (cytosol_0)
   Genes: unknown gene

127. isoheptadecanoyl-UDP-glucosyltransferase (monoglucosyl) (rxn10283_c0)
   UDP-glucose + 1,2-Diisoheptadecanoyl-sn-glycerol → UDP + Monoglucosyl-1,2 diisoheptadecanoylglycerol  (cytosol_0)
   Genes: unknown gene

128. isoheptadecanoyl-UDP-glucosyltransferase (diglucosyl) (rxn10274_c0)
   Monoglucosyl-1,2 diisoheptadecanoylglycerol + UDP-glucose → Diglucosyl-1,2 diisoheptadecanoylglycerol + UDP  (cytosol_0)
   Genes: unknown gene

129. isoheptadecanoyl-lipoteichoic acid synthesis (n=24), linked, unsubstituted (rxn10292_c0), EC 2.7.8.12
   24 CDPglycerol + Diglucosyl-1,2 diisoheptadecanoylglycerol → 24 H+ + 24 CMP + Isoheptadecanoyllipoteichoic acid (n=24), linked, unsubstituted  (cytosol_0)
   Genes: unknown gene

130. isoheptadecanoyl-lipoteichoic acid synthesis (n=24), unlinked, D-alanine substituted (rxn10319_c0)
   Isoheptadecanoyllipoteichoic acid (n=24), linked, unsubstituted + 24 D-Alanine + 24 ATP → Isoheptadecanoyllipoteichoic acid (n=24), linked, D-alanine substituted + 48 H+ + 24 PPi + 24 AMP  (cytosol_0)
   Genes: unknown gene

131. isoheptadecanoyl-lipoteichoic acid synthesis (n=24), linked, N-acetylglucosamine substituted (rxn10310_c0), EC 2.7.8.-
   Isoheptadecanoyllipoteichoic acid (n=24), linked, unsubstituted + 24 UDP-N-acetylglucosamine → Isoheptadecanoyllipoteichoic acid (n=24), linked, N-acetyl-D-glucosamine + 24 UDP  (cytosol_0)
   Genes: unknown gene

132. isoheptadecanoyl-lipoteichoic acid synthesis (n=24), linked, glucose substituted (rxn10301_c0), EC 2.4.1.52
   Isoheptadecanoyllipoteichoic acid (n=24), linked, unsubstituted + 24 UDP-glucose → Isoheptadecanoyllipoteichoic acid (n=24), linked, glucose substituted + 24 UDP  (cytosol_0)
   Genes: unknown gene

133. Lysophospholipase L2 (2-acylglycerophosphoethanolamine, n-C14:0) (rxn08839_c0), EC 3.1.1.5
   H2O + 2-Acyl-sn-glycero-3-phosphoethanolamine tetradecanoyl ⇌ H+ + Glycerophosphoethanolamine + Myristic acid  (cytosol_0)
   Genes: fig|6666666.1102738.peg.1932

134. Lysophospholipase L1 (2-acylglycerophosphoethanolamine, n-C16:1) (periplasm) (rxn08807_c0), EC 3.1.1.5
   H2O + 1-Acyl-sn-glycero-3-phosphoethanolamine hexadec-9-enoyl ⇌ H+ + Glycerophosphoethanolamine + hexadecenoate  (cytosol_0)
   Genes: fig|6666666.1102738.peg.1932

135. Lysophospholipase L2 (2-acylglycerophosphoethanolamine, n-C12:0) (rxn08838_c0), EC 3.1.1.5
   H2O + 2-Acyl-sn-glycero-3-phosphoethanolamine dodecanoyl ⇌ H+ + Glycerophosphoethanolamine + ddca  (cytosol_0)
   Genes: fig|6666666.1102738.peg.1932

136. Lysophospholipase L1 (2-acylglycerophosphoethanolamine, n-C18:1) (periplasm) (rxn08809_c0), EC 3.1.1.5
   H2O + L-2-Lysophosphatidylethanolamine ⇌ H+ + Glycerophosphoethanolamine + octadecenoate  (cytosol_0)
   Genes: fig|6666666.1102738.peg.1932

137. Lysophospholipase L2 (2-acylglycerophosphoethanolamine, n-C16:0) (rxn08841_c0), EC 3.1.1.5
   H2O + 2-Acyl-sn-glycero-3-phosphoethanolamine (n-C16:0) ⇌ H+ + Palmitate + Glycerophosphoethanolamine  (cytosol_0)
   Genes: fig|6666666.1102738.peg.1932

138. Lysophospholipase L1 (2-acylglycerophosphoglycerol, n-C16:0) (periplasm) (rxn08813_c0), EC 3.1.1.5
   H2O + 1-Acyl-sn-glycero-3-phosphoglycerol hexadecanoyl ⇌ H+ + Palmitate + Glycerophosphoglycerol  (cytosol_0)
   Genes: fig|6666666.1102738.peg.1932

139. Lysophospholipase L2 (2-acylglycerophosphoglycerol, n-C16:0) (rxn08848_c0), EC 3.1.1.5
   H2O + 2-Acyl-sn-glycero-3-phosphoglycerol hexadecanoyl ⇌ H+ + Palmitate + Glycerophosphoglycerol  (cytosol_0)
   Genes: fig|6666666.1102738.peg.1932

140. Lysophospholipase L1 (2-acylglycerophosphoethanolamine, n-C16:0) (periplasm) (rxn08806_c0), EC 3.1.1.5
   H2O + 1-Acyl-sn-glycero-3-phosphoethanolamine hexadecanoyl ⇌ H+ + Palmitate + Glycerophosphoethanolamine  (cytosol_0)
   Genes: fig|6666666.1102738.peg.1932

141. Lysophospholipase L2 (2-acylglycerophosphoethanolamine, n-C18:1) (rxn08844_c0), EC 3.1.1.5
   H2O + 2-Acyl-sn-glycero-3-phosphoethanolamine octadec-11-enoyl ⇌ H+ + Glycerophosphoethanolamine + octadecenoate  (cytosol_0)
   Genes: fig|6666666.1102738.peg.1932

142. Lysophospholipase L2 (2-acylglycerophosphoethanolamine, n-C18:0) (rxn08843_c0), EC 3.1.1.5
   H2O + 2-Acyl-sn-glycero-3-phosphoethanolamine (n-C18:0) ⇌ H+ + Glycerophosphoethanolamine + ocdca  (cytosol_0)
   Genes: fig|6666666.1102738.peg.1932

143. Lysophospholipase L1 (2-acylglycerophosphoethanolamine, n-C14:0) (periplasm) (rxn08804_c0), EC 3.1.1.5
   H2O + 1-Acyl-sn-glycero-3-phosphoethanolamine tetradecanoyl ⇌ H+ + Glycerophosphoethanolamine + Myristic acid  (cytosol_0)
   Genes: fig|6666666.1102738.peg.1932